One subsystem of Lactobacillus homohiochii strain DSM 20571 (Tjmoutinho/Lactobacillus), a genome-scale metabolic model of Fructilactobacillus fructivorans: 11 reactions and 12 genes.
The model file names no subsystems; reactions are grouped by the subsystem or pathway that their identifiers have in BiGG, VMH, KEGG or MetaCyc, so a group may be only a fragment of its pathway.

reaction | equation | compartment | EC | gene rule | PMID
ATP:L-aspartate 4-phosphotransferase | ATP + L-Aspartate <-> ADP + 4-Phospho-L-aspartate | cytosol | 2.7.2.4 | 33961_._3_._peg_._93 | -
L-Aspartate-4-semialdehyde:NADP+ oxidoreductase (phosphorylating) | NADPH + H+ + 4-Phospho-L-aspartate -> NADP + Phosphate + L-Aspartate4-semialdehyde | cytosol | 1.2.1.11 | 33961_._3_._peg_._87 or 33961_._3_._peg_._87 | -
ATP:(R)-glycerate 3-phosphotransferase | ATP + Glycerate <-> ADP + H+ + 3-Phosphoglycerate | cytosol | 2.7.1.31 | 33961_._3_._peg_._688 | -
3-Phospho-D-glycerate:NAD+ 2-oxidoreductase | NAD + 3-Phosphoglycerate <-> NADH + H+ + 3-Phosphonooxypyruvate | cytosol | 1.1.1.95 | 33961_._3_._peg_._1175 | -
5,10-Methylenetetrahydrofolate:glycine hydroxymethyltransferase | H2O + Glycine + 5-10-Methylenetetrahydrofolate <-> L-Serine + Tetrahydrofolate | cytosol | 2.1.2.1 | 33961_._3_._peg_._1324 | -
ATP:L-homoserine O-phosphotransferase | ATP + L-Homoserine <-> ADP + H+ + O-Phospho-L-homoserine | cytosol | 2.7.1.39 | 33961_._3_._peg_._1193 | -
rxn12191 | NADP + Choline <-> NADPH + H+ + Betaine aldehyde | cytosol | 1.1.1.-, 1.1.1.1 | 33961_._3_._peg_._1078 or 33961_._3_._peg_._503 or 33961_._3_._peg_._571 or 33961_._3_._peg_._912 | -
choline dehydrogenase | NAD + Choline <-> NADH + H+ + Betaine aldehyde | cytosol | 1.1.1.1 | 33961_._3_._peg_._1078 or 33961_._3_._peg_._503 or 33961_._3_._peg_._571 or 33961_._3_._peg_._912 | -
L-cystathionine cysteine-lyase (deaminating; 2-oxobutanoate-forming) | H2O + Cystathionine -> NH3 + L-Cysteine + 2-Oxobutyrate | cytosol | 4.4.1.1 | 33961_._3_._peg_._576 or 33961_._3_._peg_._577 | -
(R)-1-Aminopropan-2-ol:NAD+ oxidoreductase | NAD + 1-Aminopropan-2-ol -> NADH + H+ + Aminoacetone | cytosol | 1.1.1.75 | - | -
Aminoacetone:oxygen oxidoreductase(deaminating)(flavin-containing) | H2O + O2 + Aminoacetone -> NH3 + H2O2 + 2-Oxopropanal | cytosol | 1.4.3.21, 1.4.3.4 | - | -

Genes: 33961_._3_._peg_._93, 33961_._3_._peg_._688, 33961_._3_._peg_._1324, 33961_._3_._peg_._87, 33961_._3_._peg_._1193, 33961_._3_._peg_._1078, 33961_._3_._peg_._503, 33961_._3_._peg_._571, 33961_._3_._peg_._912, 33961_._3_._peg_._1175, 33961_._3_._peg_._576, 33961_._3_._peg_._577

Subsystem: Glycine, serine and threonine metabolism